v4.1.2 (JBiaggi/GECKO): Carbon metabolism (part 1 of 2)
Organism: Yarrowia lipolytica
213 reactions and 97 genes.

1. acetyl-CoA synthetase (y000113), EC 6.2.1.1
   0.00213856 prot_Q6C2Q5 [cytoplasm] + acetate [mitochondrion] + ATP [mitochondrion] + CoA [mitochondrion] → acetyl-CoA [mitochondrion] + AMP [mitochondrion] + diphosphate [mitochondrion]
   Genes: YALI0F05962g
   Note: Reaction included due to bidirectional BLAST with S. cerevisiae gene, added by getModelFromHomology

2. acetyl-CoA C-acetyltransferase (y000104_EXP_1), EC 2.3.1.9
   0.907568 prot_Q6CFB6 [cytoplasm] + 2 acetyl-CoA [mitochondrion] → acetoacetyl-CoA [mitochondrion] + CoA [mitochondrion]
   Genes: YALI0B08536g

3. acetyl-CoA C-acetyltransferase (y000104_EXP_2), EC 2.3.1.9
   4.09805 prot_Q6L8K7 [cytoplasm] + 2 acetyl-CoA [mitochondrion] → acetoacetyl-CoA [mitochondrion] + CoA [mitochondrion]
   Genes: YALI0E11099g

4. citrate synthase (y000300_EXP_1), EC 2.3.3.1
   0.0847937 prot_Q6C7I2 [cytoplasm] + acetyl-CoA [mitochondrion] + H2O [mitochondrion] + oxaloacetate [mitochondrion] → citrate [mitochondrion] + CoA [mitochondrion] + H+ [mitochondrion]
   Genes: YALI0E00638g
   Evidence: PMID 9140965
   Note: Reaction included due to orthology and bidirectional BLAST with S. cerevisiae gene, added by getModelFromHomology

5. citrate to cis-aconitate(3-) (y000302_EXP_1), EC 4.2.1.3
   1.03539 prot_Q6C9P6 [cytoplasm] + citrate [mitochondrion] → cis-aconitate [mitochondrion] + H2O [mitochondrion]
   Genes: YALI0D09361g
   Evidence: PMID 21623372

6. cis-aconitate(3-) to isocitrate (y000280_EXP_1), EC 4.2.1.3
   0.0763747 prot_Q6C9P6 [cytoplasm] + cis-aconitate [mitochondrion] + H2O [mitochondrion] → isocitrate [mitochondrion]
   Genes: YALI0D09361g
   Evidence: PMID 21623372

7. cis-aconitate(3-) to isocitrate (reversible) (y000280_REV_EXP_1), EC 4.2.1.3
   2.90656 prot_Q6C9P6 [cytoplasm] + isocitrate [mitochondrion] → cis-aconitate [mitochondrion] + H2O [mitochondrion]
   Genes: YALI0D09361g
   Evidence: PMID 21623372

8. cis-aconitate(3-) to isocitrate (y000280_EXP_2), EC 4.2.1.3
   0.0488509 prot_Q6C5V2 [cytoplasm] + cis-aconitate [mitochondrion] + H2O [mitochondrion] → isocitrate [mitochondrion]
   Genes: YALI0E14949g
   Evidence: PMID 21623372

9. cis-aconitate(3-) to isocitrate (reversible) (y000280_REV_EXP_2), EC 4.2.1.3
   2.05502 prot_Q6C5V2 [cytoplasm] + isocitrate [mitochondrion] → cis-aconitate [mitochondrion] + H2O [mitochondrion]
   Genes: YALI0E14949g
   Evidence: PMID 21623372

10. citrate to cis-aconitate(3-) (reversible) (y000302_REV_EXP_1), EC 4.2.1.3
   0.0763747 prot_Q6C9P6 [cytoplasm] + cis-aconitate [mitochondrion] + H2O [mitochondrion] → citrate [mitochondrion]
   Genes: YALI0D09361g
   Evidence: PMID 21623372

11. citrate to cis-aconitate(3-) (y000302_EXP_2), EC 4.2.1.3
   0.683783 prot_Q6C5V2 [cytoplasm] + citrate [mitochondrion] → cis-aconitate [mitochondrion] + H2O [mitochondrion]
   Genes: YALI0E14949g
   Evidence: PMID 21623372

12. citrate to cis-aconitate(3-) (reversible) (y000302_REV_EXP_2), EC 4.2.1.3
   0.0488509 prot_Q6C5V2 [cytoplasm] + cis-aconitate [mitochondrion] + H2O [mitochondrion] → citrate [mitochondrion]
   Genes: YALI0E14949g
   Evidence: PMID 21623372

13. isocitrate dehydrogenase (NAD+) (y000658_EXP_1), EC 1.1.1.41
   0.370398 prot_Q6CA33 [cytoplasm] + isocitrate [mitochondrion] + NAD [mitochondrion] → 2-oxoglutarate [mitochondrion] + CO2 [mitochondrion] + NADH [mitochondrion]
   Genes: YALI0D06303g
   Evidence: PMID 1644826

14. L-alanine transaminase (y000674), EC 2.6.1.2
   0.103786 prot_Q6CA32 [cytoplasm] + 2-oxoglutarate [mitochondrion] + L-alanine [mitochondrion] → L-glutamate [mitochondrion] + pyruvate [mitochondrion]
   Genes: YALI0D06325g
   Note: Reaction included due to orthology and bidirectional BLAST with S. cerevisiae gene, added by getModelFromHomology

15. aspartate transaminase (y000217_EXP_1), EC 2.6.1.1
   0.0197297 prot_Q6CFZ7 [cytoplasm] + L-glutamate [mitochondrion] + oxaloacetate [mitochondrion] → 2-oxoglutarate [mitochondrion] + L-aspartate [mitochondrion]
   Genes: YALI0B02178g
   Evidence: PMID 1482685
   Note: Reaction included due to orthology with S. cerevisiae gene

16. L-erythro-4-hydroxyglutamate:2-oxoglutarate aminotransferase (y000682_EXP_1), EC 2.6.1.1
   0.0410524 prot_Q6CFZ7 [cytoplasm] + 2-oxoglutarate [mitochondrion] + erythro-4-hydroxy-L-glutamic acid [mitochondrion] → 4-hydroxy-2-oxoglutarate [mitochondrion] + L-glutamate [mitochondrion]
   Genes: YALI0B02178g
   Note: Reaction included due to orthology with S. cerevisiae gene

17. aspartate transaminase (y000217_EXP_2), EC 2.6.1.1
   0.0195763 prot_Q6BZZ9 [cytoplasm] + L-glutamate [mitochondrion] + oxaloacetate [mitochondrion] → 2-oxoglutarate [mitochondrion] + L-aspartate [mitochondrion]
   Genes: YALI0F29337g
   Evidence: PMID 1482685
   Note: Reaction included due to orthology with S. cerevisiae gene

18. L-erythro-4-hydroxyglutamate:2-oxoglutarate aminotransferase (y000682_EXP_2), EC 2.6.1.1
   0.0407333 prot_Q6BZZ9 [cytoplasm] + 2-oxoglutarate [mitochondrion] + erythro-4-hydroxy-L-glutamic acid [mitochondrion] → 4-hydroxy-2-oxoglutarate [mitochondrion] + L-glutamate [mitochondrion]
   Genes: YALI0F29337g
   Note: Reaction included due to orthology with S. cerevisiae gene

19. L-alanine transaminase (reversible) (y000674_REV), EC 2.6.1.2
   0.0928122 prot_Q6CA32 [cytoplasm] + L-glutamate [mitochondrion] + pyruvate [mitochondrion] → 2-oxoglutarate [mitochondrion] + L-alanine [mitochondrion]
   Genes: YALI0D06325g
   Note: Reaction included due to orthology and bidirectional BLAST with S. cerevisiae gene, added by getModelFromHomology

20. oxoglutarate dehydrogenase (lipoamide) (y000832), EC 1.2.4.2, 1.8.1.4, 2.3.1.61
   0.0486757 prot_Q6C3M8 [cytoplasm] + 0.0208967 prot_Q6C5L8 [cytoplasm] + 0.0227204 prot_Q6C8C6 [cytoplasm] + 2-oxoglutarate [mitochondrion] + H+ [mitochondrion] + lipoamide [mitochondrion] → CO2 [mitochondrion] + S(8)-succinyldihydrolipoamide [mitochondrion]
   Genes: YALI0E16929g and YALI0D20768g and YALI0E33517g
   Evidence: PMID 10224250
   Note: Reaction included due to bidirectional BLAST with S. cerevisiae gene, added by getModelFromHomology

21. oxoglutarate dehydrogenase (dihydrolipoamide S-succinyltransferase) (y000831), EC 1.2.4.2, 1.8.1.4, 2.3.1.61
   3.94079 prot_Q6C3M8 [cytoplasm] + 1.6918 prot_Q6C5L8 [cytoplasm] + 1.83945 prot_Q6C8C6 [cytoplasm] + CoA [mitochondrion] + S(8)-succinyldihydrolipoamide [mitochondrion] → dihydrolipoamide [mitochondrion] + succinyl-CoA [mitochondrion]
   Genes: YALI0E16929g and YALI0D20768g and YALI0E33517g
   Evidence: PMID 2178788
   Note: Reaction included due to bidirectional BLAST with S. cerevisiae gene, added by getModelFromHomology

22. glycine-cleavage complex (lipoamide) (y000505), EC 1.2.4.2, 1.4.4.2, 1.8.1.4, 2.1.2.10, 2.3.1.61
   0.0135923 prot_Q6C340 [cytoplasm] + 0.00588184 prot_Q6C7J7 [cytoplasm] + 0.0164022 prot_Q6C8C6 [cytoplasm] + 0.0335583 prot_Q6CHE0 [cytoplasm] + dihydrolipoamide [mitochondrion] + NAD [mitochondrion] → H+ [mitochondrion] + lipoamide [mitochondrion] + NADH [mitochondrion]
   Genes: YALI0E00242g and YALI0F02849g and YALI0D20768g and YALI0A09856g
   Note: Reaction included due to orthology and bidirectional BLAST with S. cerevisiae gene, added by getModelFromHomology, manual curated grRules

23. glycine-cleavage complex (lipoamide) (y000504), EC 1.4.4.2, 1.8.1.4, 2.1.2.10
   0.0188281 prot_Q6C340 [cytoplasm] + 0.00814758 prot_Q6C7J7 [cytoplasm] + 0.0227204 prot_Q6C8C6 [cytoplasm] + 0.0464852 prot_Q6CHE0 [cytoplasm] + H+ [mitochondrion] + L-glycine [mitochondrion] + lipoamide [mitochondrion] → CO2 [mitochondrion] + S(8)-aminomethyldihydrolipoamide [mitochondrion]
   Genes: YALI0E00242g and YALI0F02849g and YALI0D20768g and YALI0A09856g
   Note: Reaction included due to orthology and bidirectional BLAST with S. cerevisiae gene, added by getModelFromHomology, manual curated grRules

24. glycine-cleavage system (lipoamide) (y000509), EC 1.4.4.2, 1.8.1.4, 2.1.2.10
   0.702061 prot_Q6C340 [cytoplasm] + 0.303806 prot_Q6C7J7 [cytoplasm] + 0.847197 prot_Q6C8C6 [cytoplasm] + 1.73334 prot_Q6CHE0 [cytoplasm] + S(8)-aminomethyldihydrolipoamide [mitochondrion] + THF [mitochondrion] → 5,10-methylenetetrahydrofolate [mitochondrion] + ammonium [mitochondrion] + dihydrolipoamide [mitochondrion]
   Genes: YALI0E00242g and YALI0F02849g and YALI0D20768g and YALI0A09856g
   Note: Reaction included due to orthology and bidirectional BLAST with S. cerevisiae gene, added by getModelFromHomology, manual curated grRules

25. glycine hydroxymethyltransferase (reversible) (y000503_REV_EXP_1), EC 2.1.2.1
   27.1984 prot_Q6C859 [cytoplasm] + 5,10-methylenetetrahydrofolate [mitochondrion] + H2O [mitochondrion] + L-glycine [mitochondrion] → L-serine [mitochondrion] + THF [mitochondrion]
   Genes: YALI0D22484g
   Evidence: PMID 22672422, 8852837

26. glycine hydroxymethyltransferase (y000503_EXP_1), EC 2.1.2.1
   0.0230039 prot_Q6C859 [cytoplasm] + L-serine [mitochondrion] + THF [mitochondrion] → 5,10-methylenetetrahydrofolate [mitochondrion] + H2O [mitochondrion] + L-glycine [mitochondrion]
   Genes: YALI0D22484g
   Evidence: PMID 22672422, 8852837

27. glycine hydroxymethyltransferase (reversible) (y000503_REV_EXP_2), EC 2.1.2.1
   5.85012 prot_Q6C5P5 [cytoplasm] + 5,10-methylenetetrahydrofolate [mitochondrion] + H2O [mitochondrion] + L-glycine [mitochondrion] → L-serine [mitochondrion] + THF [mitochondrion]
   Genes: YALI0E16346g
   Evidence: PMID 22672422, 8852837

28. glycine hydroxymethyltransferase (y000503_EXP_2), EC 2.1.2.1
   0.0224379 prot_Q6C5P5 [cytoplasm] + L-serine [mitochondrion] + THF [mitochondrion] → 5,10-methylenetetrahydrofolate [mitochondrion] + H2O [mitochondrion] + L-glycine [mitochondrion]
   Genes: YALI0E16346g
   Evidence: PMID 22672422, 8852837

29. glycine cleavage system (y000501), EC 1.4.4.2, 1.8.1.4, 2.1.2.10
   3.34138 prot_Q6C340 [cytoplasm] + 1.44593 prot_Q6C7J7 [cytoplasm] + 4.03215 prot_Q6C8C6 [cytoplasm] + 8.24963 prot_Q6CHE0 [cytoplasm] + L-glycine [mitochondrion] + NAD [mitochondrion] + THF [mitochondrion] → 5,10-methylenetetrahydrofolate [mitochondrion] + ammonium [mitochondrion] + CO2 [mitochondrion] + NADH [mitochondrion]
   Genes: YALI0E00242g and YALI0F02849g and YALI0D20768g and YALI0A09856g
   Note: Reaction included due to orthology and bidirectional BLAST with S. cerevisiae gene, added by getModelFromHomology, manual curated grRules

30. glycine-cleavage complex (lipoylprotein) (y000506), EC 1.4.4.2, 1.8.1.4, 2.1.2.10
   3.34138 prot_Q6C340 [cytoplasm] + 1.44593 prot_Q6C7J7 [cytoplasm] + 4.03215 prot_Q6C8C6 [cytoplasm] + 8.24963 prot_Q6CHE0 [cytoplasm] + H+ [mitochondrion] + L-glycine [mitochondrion] + lipoylprotein [mitochondrion] → CO2 [mitochondrion] + S(8)-aminomethyldihydrolipoylprotein [mitochondrion]
   Genes: YALI0E00242g and YALI0F02849g and YALI0D20768g and YALI0A09856g
   Note: Reaction included due to orthology and bidirectional BLAST with S. cerevisiae gene, added by getModelFromHomology, manual curated grRules

31. glycine-cleavage complex (lipoylprotein) (y000507), EC 1.4.4.2, 1.8.1.4, 2.1.2.10
   3.41573 prot_Q6C340 [cytoplasm] + 1.47811 prot_Q6C7J7 [cytoplasm] + 4.12186 prot_Q6C8C6 [cytoplasm] + 8.43319 prot_Q6CHE0 [cytoplasm] + S(8)-aminomethyldihydrolipoylprotein [mitochondrion] + THF [mitochondrion] → 5,10-methylenetetrahydrofolate [mitochondrion] + ammonium [mitochondrion] + dihydrolipoylprotein [mitochondrion]
   Genes: YALI0E00242g and YALI0F02849g and YALI0D20768g and YALI0A09856g
   Note: Reaction included due to orthology and bidirectional BLAST with S. cerevisiae gene, added by getModelFromHomology, manual curated grRules

32. glycine-cleavage complex (lipoylprotein) (y000508), EC 1.4.4.2, 1.8.1.4, 2.1.2.10
   0.0135923 prot_Q6C340 [cytoplasm] + 0.00588184 prot_Q6C7J7 [cytoplasm] + 0.0164022 prot_Q6C8C6 [cytoplasm] + 0.0335583 prot_Q6CHE0 [cytoplasm] + dihydrolipoylprotein [mitochondrion] + NAD [mitochondrion] → H+ [mitochondrion] + lipoylprotein [mitochondrion] + NADH [mitochondrion]
   Genes: YALI0E00242g and YALI0F02849g and YALI0D20768g and YALI0A09856g
   Note: Reaction included due to orthology and bidirectional BLAST with S. cerevisiae gene, added by getModelFromHomology, manual curated grRules

33. succinate-CoA ligase (ADP-forming) (y001022), EC 6.2.1.5
   0.0474848 prot_Q6C4S9 [cytoplasm] + 0.0649876 prot_Q6CA97 [cytoplasm] + ADP [mitochondrion] + phosphate [mitochondrion] + succinyl-CoA [mitochondrion] → ATP [mitochondrion] + CoA [mitochondrion] + succinate [mitochondrion]
   Genes: YALI0D04741g and YALI0E24013g
   Evidence: PMID 9874242
   Note: Reaction included due to orthology and bidirectional BLAST with S. cerevisiae gene, added by getModelFromHomology

34. succinate dehydrogenase (ubiquinone-6) (y001021), EC 1.3.5.1
   0.00592946 prot_Q6C450 [cytoplasm] + 0.00977405 prot_Q6C823 [cytoplasm] + 0.022232 prot_Q6C9G6 [cytoplasm] + 0.00570536 prot_Q6CGZ0 [cytoplasm] + succinate [mitochondrion] + ubiquinone-6 [mitochondrion] → fumarate [mitochondrion] + ubiquinol-6 [mitochondrion]
   Genes: YALI0A14784g and YALI0D11374g and YALI0E29667g and YALI0D23397g
   Evidence: PMID 9929002
   Note: Reaction included due to orthology and bidirectional BLAST with S. cerevisiae gene, added by getModelFromHomology, manual curated grRules

35. fumarase (y000451), EC 4.2.1.2
   0.0127838 prot_Q6CCT2 [cytoplasm] + fumarate [mitochondrion] + H2O [mitochondrion] → (S)-malate [mitochondrion]
   Genes: YALI0C06776g
   Evidence: PMID 9627400
   Note: Reaction included due to orthology and bidirectional BLAST with S. cerevisiae gene, added by getModelFromHomology

36. fumarase (reversible) (y000451_REV), EC 4.2.1.2
   0.0319595 prot_Q6CCT2 [cytoplasm] + (S)-malate [mitochondrion] → fumarate [mitochondrion] + H2O [mitochondrion]
   Genes: YALI0C06776g
   Evidence: PMID 9627400
   Note: Reaction included due to orthology and bidirectional BLAST with S. cerevisiae gene, added by getModelFromHomology

37. succinate dehydrogenase (ubiquinone-6) (reversible) (y001021_REV), EC 1.3.5.1
   0.0015207 prot_Q6C450 [cytoplasm] + 0.0025067 prot_Q6C823 [cytoplasm] + 0.00570171 prot_Q6C9G6 [cytoplasm] + 0.00146322 prot_Q6CGZ0 [cytoplasm] + fumarate [mitochondrion] + ubiquinol-6 [mitochondrion] → succinate [mitochondrion] + ubiquinone-6 [mitochondrion]
   Genes: YALI0A14784g and YALI0D11374g and YALI0E29667g and YALI0D23397g
   Evidence: PMID 9929002
   Note: Reaction included due to orthology and bidirectional BLAST with S. cerevisiae gene, added by getModelFromHomology, manual curated grRules

38. malate dehydrogenase (y000713_EXP_1), EC 1.1.1.37
   0.00873381 prot_Q6C8V3 [cytoplasm] + (S)-malate [mitochondrion] + NAD [mitochondrion] → H+ [mitochondrion] + NADH [mitochondrion] + oxaloacetate [mitochondrion]
   Genes: YALI0D16753g
   Evidence: PMID 9175438

39. 2-methylcitrate synthase (y000028_EXP_1), EC 2.3.3.1
   0.0847937 prot_Q6C7I2 [cytoplasm] + H2O [mitochondrion] + oxaloacetate [mitochondrion] + propionyl-CoA [mitochondrion] → 2-methylcitrate [mitochondrion] + CoA [mitochondrion] + H+ [mitochondrion]
   Genes: YALI0E00638g
   Evidence: PMID 16332871

40. 2-methylcitrate synthase (y000028_EXP_2), EC 2.3.3.1
   0.062261 prot_Q6C793 [cytoplasm] + H2O [mitochondrion] + oxaloacetate [mitochondrion] + propionyl-CoA [mitochondrion] → 2-methylcitrate [mitochondrion] + CoA [mitochondrion] + H+ [mitochondrion]
   Genes: YALI0E02684g
   Evidence: PMID 16332871

41. citrate synthase (y000300_EXP_2), EC 2.3.3.1
   0.480388 prot_Q6C793 [cytoplasm] + acetyl-CoA [mitochondrion] + H2O [mitochondrion] + oxaloacetate [mitochondrion] → citrate [mitochondrion] + CoA [mitochondrion] + H+ [mitochondrion]
   Genes: YALI0E02684g
   Evidence: PMID 9140965
   Note: Reaction included due to orthology and bidirectional BLAST with S. cerevisiae gene, added by getModelFromHomology

42. malate dehydrogenase (reversible) (y000713_REV_EXP_1), EC 1.1.1.37
   8.19513e-05 prot_Q6C8V3 [cytoplasm] + H+ [mitochondrion] + NADH [mitochondrion] + oxaloacetate [mitochondrion] → (S)-malate [mitochondrion] + NAD [mitochondrion]
   Genes: YALI0D16753g
   Evidence: PMID 9175438

43. malate dehydrogenase (y000713_EXP_2), EC 1.1.1.37
   0.00843607 prot_Q6C5X9 [cytoplasm] + (S)-malate [mitochondrion] + NAD [mitochondrion] → H+ [mitochondrion] + NADH [mitochondrion] + oxaloacetate [mitochondrion]
   Genes: YALI0E14190g
   Evidence: PMID 9175438

44. malate dehydrogenase (reversible) (y000713_REV_EXP_2), EC 1.1.1.37
   7.91575e-05 prot_Q6C5X9 [cytoplasm] + H+ [mitochondrion] + NADH [mitochondrion] + oxaloacetate [mitochondrion] → (S)-malate [mitochondrion] + NAD [mitochondrion]
   Genes: YALI0E14190g
   Evidence: PMID 9175438

45. malic enzyme (NAD) (y000718), EC 1.1.1.38
   0.143144 prot_Q6C5F0 [cytoplasm] + (S)-malate [mitochondrion] + NAD [mitochondrion] → CO2 [mitochondrion] + NADH [mitochondrion] + pyruvate [mitochondrion]
   Genes: YALI0E18634g
   Evidence: PMID 9603875, 15491864, 22851014
   Note: Reaction included due to orthology and bidirectional BLAST with S. cerevisiae gene, added by getModelFromHomology

46. pyruvate dehydrogenase (y000961), EC 1.2.4.1, 1.8.1.4, 2.3.1.12
   0.0248965 prot_Q6C0Y7 [cytoplasm] + 0.0205721 prot_Q6C4G4 [cytoplasm] + 0.0261443 prot_Q6C812 [cytoplasm] + 0.0303406 prot_Q6C8C6 [cytoplasm] + 0.0250149 prot_Q6CF67 [cytoplasm] + CoA [mitochondrion] + NAD [mitochondrion] + pyruvate [mitochondrion] → acetyl-CoA [mitochondrion] + CO2 [mitochondrion] + NADH [mitochondrion]
   Genes: YALI0E27005g and YALI0F20702g and YALI0D20768g and YALI0B09845g and YALI0D23683g
   Evidence: PMID 8433986
   Note: Reaction included due to orthology and bidirectional BLAST with S. cerevisiae gene, added by getModelFromHomology, manual curated grRules

47. malic enzyme (NADP) (y000719), EC 1.1.1.38
   0.143144 prot_Q6C5F0 [cytoplasm] + (S)-malate [mitochondrion] + NADP(+) [mitochondrion] → CO2 [mitochondrion] + NADPH [mitochondrion] + pyruvate [mitochondrion]
   Genes: YALI0E18634g
   Evidence: PMID 9603875, 15491864, 22851014
   Note: Reaction included due to orthology and bidirectional BLAST with S. cerevisiae gene, added by getModelFromHomology

48. isocitrate dehydrogenase (NAD+) (y000658_EXP_2), EC 1.1.1.41
   0.285898 prot_Q6C6Z1 [cytoplasm] + 0.286694 prot_Q6CA33 [cytoplasm] + isocitrate [mitochondrion] + NAD [mitochondrion] → 2-oxoglutarate [mitochondrion] + CO2 [mitochondrion] + NADH [mitochondrion]
   Genes: YALI0E05137g and YALI0D06303g
   Evidence: PMID 1644826

49. isocitrate dehydrogenase (NAD+) (y000658_EXP_3), EC 1.1.1.41
   0.285898 prot_Q6C6Z1 [cytoplasm] + isocitrate [mitochondrion] + NAD [mitochondrion] → 2-oxoglutarate [mitochondrion] + CO2 [mitochondrion] + NADH [mitochondrion]
   Genes: YALI0E05137g
   Evidence: PMID 1644826

50. isocitrate dehydrogenase (y002131), EC 1.1.1.42
   0.0505065 prot_Q6C2Y4 [cytoplasm] + isocitrate [mitochondrion] + NADP(+) [mitochondrion] → 2-oxoglutarate [mitochondrion] + CO2 [mitochondrion] + NADPH [mitochondrion]
   Genes: YALI0F04095g
   Evidence: PMID 1989987, 8099357
   Note: Reaction included due to bidirectional BLAST with S. cerevisiae gene, added by getModelFromHomology

51. acetyl-CoA synthetase nuclear (y000114), EC 6.2.1.1
   0.00213856 prot_Q6C2Q5 [cytoplasm] + acetate [nucleus] + ATP [nucleus] + CoA [nucleus] → acetyl-CoA [nucleus] + AMP [nucleus] + diphosphate [nucleus]
   Genes: YALI0F05962g
   Evidence: PMID 16857587
   Note: Reaction included due to bidirectional BLAST with S. cerevisiae gene, added by getModelFromHomology

52. aldehyde dehydrogenase (2-methylbutanol, NAD) (y000166_EXP_1), EC 1.1.1.-, 1.1.1.1, 1.1.1.284
   0.00624241 prot_Q6CGX5 + 2-methylbutanal + H+ + NADH → 2-methylbutanol + NAD  (cytoplasm)
   Genes: YALI0A15147g
   Evidence: PMID 12702265
   Note: Reaction included due to orthology with S. cerevisiae gene, added by getModelFromHomology

53. aldehyde dehydrogenase (2-methylbutanol, NAD) (y000166_EXP_2), EC 1.1.1.-, 1.1.1.1, 1.1.1.284
   0.00625338 prot_Q6CGT5 + 2-methylbutanal + H+ + NADH → 2-methylbutanol + NAD  (cytoplasm)
   Genes: YALI0A16379g
   Evidence: PMID 12702265
   Note: Reaction included due to orthology with S. cerevisiae gene, added by getModelFromHomology

54. aldehyde dehydrogenase (2-methylbutanol, NAD) (y000166_EXP_3), EC 1.1.1.-, 1.1.1.1, 1.1.1.284
   0.00626569 prot_Q6C7T0 + 2-methylbutanal + H+ + NADH → 2-methylbutanol + NAD  (cytoplasm)
   Genes: YALI0D25630g
   Evidence: PMID 12702265
   Note: Reaction included due to orthology with S. cerevisiae gene, added by getModelFromHomology

55. aldehyde dehydrogenase (2-methylbutanol, NAD) (y000166_EXP_4), EC 1.1.1.-, 1.1.1.1, 1.1.1.284
   0.00633759 prot_Q6C6P0 + 2-methylbutanal + H+ + NADH → 2-methylbutanol + NAD  (cytoplasm)
   Genes: YALI0E07766g
   Evidence: PMID 12702265
   Note: Reaction included due to orthology with S. cerevisiae gene, added by getModelFromHomology

56. aldehyde dehydrogenase (2-methylbutanol, NAD) (y000166_EXP_5), EC 1.1.1.-, 1.1.1.1, 1.1.1.284
   0.00629725 prot_F2Z678 + 2-methylbutanal + H+ + NADH → 2-methylbutanol + NAD  (cytoplasm)
   Genes: YALI0E17787g
   Evidence: PMID 12702265
   Note: Reaction included due to orthology with S. cerevisiae gene, added by getModelFromHomology

57. aldehyde dehydrogenase (2-methylbutanol, NAD) (y000166_EXP_6), EC 1.1.1.-, 1.1.1.1, 1.1.1.284
   0.32533 prot_Q6C297 + 2-methylbutanal + H+ + NADH → 2-methylbutanol + NAD  (cytoplasm)
   Genes: YALI0F09603g
   Evidence: PMID 12702265
   Note: Reaction included due to orthology with S. cerevisiae gene, added by getModelFromHomology

58. aldehyde dehydrogenase (2-phenylethanol, NAD) (y000169_EXP_1), EC 1.1.1.-, 1.1.1.1, 1.1.1.284
   0.00624241 prot_Q6CGX5 + H+ + NADH + phenylacetaldehyde → 2-phenylethanol + NAD  (cytoplasm)
   Genes: YALI0A15147g
   Evidence: PMID 12702265
   Note: Reaction included due to orthology with S. cerevisiae gene, added by getModelFromHomology

59. aldehyde dehydrogenase (2-phenylethanol, NAD) (y000169_EXP_2), EC 1.1.1.-, 1.1.1.1, 1.1.1.284
   0.00625338 prot_Q6CGT5 + H+ + NADH + phenylacetaldehyde → 2-phenylethanol + NAD  (cytoplasm)
   Genes: YALI0A16379g
   Evidence: PMID 12702265
   Note: Reaction included due to orthology with S. cerevisiae gene, added by getModelFromHomology

60. aldehyde dehydrogenase (2-phenylethanol, NAD) (y000169_EXP_3), EC 1.1.1.-, 1.1.1.1, 1.1.1.284
   0.00626569 prot_Q6C7T0 + H+ + NADH + phenylacetaldehyde → 2-phenylethanol + NAD  (cytoplasm)
   Genes: YALI0D25630g
   Evidence: PMID 12702265
   Note: Reaction included due to orthology with S. cerevisiae gene, added by getModelFromHomology

61. aldehyde dehydrogenase (2-phenylethanol, NAD) (y000169_EXP_4), EC 1.1.1.-, 1.1.1.1, 1.1.1.284
   0.00633759 prot_Q6C6P0 + H+ + NADH + phenylacetaldehyde → 2-phenylethanol + NAD  (cytoplasm)
   Genes: YALI0E07766g
   Evidence: PMID 12702265
   Note: Reaction included due to orthology with S. cerevisiae gene, added by getModelFromHomology

62. aldehyde dehydrogenase (2-phenylethanol, NAD) (y000169_EXP_5), EC 1.1.1.-, 1.1.1.1, 1.1.1.284
   0.00629725 prot_F2Z678 + H+ + NADH + phenylacetaldehyde → 2-phenylethanol + NAD  (cytoplasm)
   Genes: YALI0E17787g
   Evidence: PMID 12702265
   Note: Reaction included due to orthology with S. cerevisiae gene, added by getModelFromHomology

63. aldehyde dehydrogenase (2-phenylethanol, NAD) (y000169_EXP_6), EC 1.1.1.-, 1.1.1.1, 1.1.1.284
   0.32533 prot_Q6C297 + H+ + NADH + phenylacetaldehyde → 2-phenylethanol + NAD  (cytoplasm)
   Genes: YALI0F09603g
   Evidence: PMID 12702265
   Note: Reaction included due to orthology with S. cerevisiae gene, added by getModelFromHomology

64. aldehyde dehydrogenase (isoamyl alcohol, NAD) (y000179_EXP_1), EC 1.1.1.-, 1.1.1.1, 1.1.1.284
   0.00624241 prot_Q6CGX5 + 3-methylbutanal + H+ + NADH → isoamylol + NAD  (cytoplasm)
   Genes: YALI0A15147g
   Evidence: PMID 12702265
   Note: Reaction included due to orthology with S. cerevisiae gene, added by getModelFromHomology

65. aldehyde dehydrogenase (isoamyl alcohol, NAD) (y000179_EXP_2), EC 1.1.1.-, 1.1.1.1, 1.1.1.284
   0.00625338 prot_Q6CGT5 + 3-methylbutanal + H+ + NADH → isoamylol + NAD  (cytoplasm)
   Genes: YALI0A16379g
   Evidence: PMID 12702265
   Note: Reaction included due to orthology with S. cerevisiae gene, added by getModelFromHomology

66. aldehyde dehydrogenase (isoamyl alcohol, NAD) (y000179_EXP_3), EC 1.1.1.-, 1.1.1.1, 1.1.1.284
   0.00626569 prot_Q6C7T0 + 3-methylbutanal + H+ + NADH → isoamylol + NAD  (cytoplasm)
   Genes: YALI0D25630g
   Evidence: PMID 12702265
   Note: Reaction included due to orthology with S. cerevisiae gene, added by getModelFromHomology

67. aldehyde dehydrogenase (isoamyl alcohol, NAD) (y000179_EXP_4), EC 1.1.1.-, 1.1.1.1, 1.1.1.284
   0.00633759 prot_Q6C6P0 + 3-methylbutanal + H+ + NADH → isoamylol + NAD  (cytoplasm)
   Genes: YALI0E07766g
   Evidence: PMID 12702265
   Note: Reaction included due to orthology with S. cerevisiae gene, added by getModelFromHomology

68. aldehyde dehydrogenase (isoamyl alcohol, NAD) (y000179_EXP_5), EC 1.1.1.-, 1.1.1.1, 1.1.1.284
   0.00629725 prot_F2Z678 + 3-methylbutanal + H+ + NADH → isoamylol + NAD  (cytoplasm)
   Genes: YALI0E17787g
   Evidence: PMID 12702265
   Note: Reaction included due to orthology with S. cerevisiae gene, added by getModelFromHomology

69. aldehyde dehydrogenase (isoamyl alcohol, NAD) (y000179_EXP_6), EC 1.1.1.-, 1.1.1.1, 1.1.1.284
   0.32533 prot_Q6C297 + 3-methylbutanal + H+ + NADH → isoamylol + NAD  (cytoplasm)
   Genes: YALI0F09603g
   Evidence: PMID 12702265
   Note: Reaction included due to orthology with S. cerevisiae gene, added by getModelFromHomology

70. aldehyde dehydrogenase (isobutyl alcohol, NAD) (y000182_EXP_1), EC 1.1.1.-, 1.1.1.1, 1.1.1.284
   0.00624241 prot_Q6CGX5 + H+ + isobutyraldehyde + NADH → isobutanol + NAD  (cytoplasm)
   Genes: YALI0A15147g
   Evidence: PMID 12702265
   Note: Reaction included due to orthology with S. cerevisiae gene, added by getModelFromHomology

71. aldehyde dehydrogenase (isobutyl alcohol, NAD) (y000182_EXP_2), EC 1.1.1.-, 1.1.1.1, 1.1.1.284
   0.00625338 prot_Q6CGT5 + H+ + isobutyraldehyde + NADH → isobutanol + NAD  (cytoplasm)
   Genes: YALI0A16379g
   Evidence: PMID 12702265
   Note: Reaction included due to orthology with S. cerevisiae gene, added by getModelFromHomology

72. aldehyde dehydrogenase (isobutyl alcohol, NAD) (y000182_EXP_3), EC 1.1.1.-, 1.1.1.1, 1.1.1.284
   0.00626569 prot_Q6C7T0 + H+ + isobutyraldehyde + NADH → isobutanol + NAD  (cytoplasm)
   Genes: YALI0D25630g
   Evidence: PMID 12702265
   Note: Reaction included due to orthology with S. cerevisiae gene, added by getModelFromHomology

73. aldehyde dehydrogenase (isobutyl alcohol, NAD) (y000182_EXP_4), EC 1.1.1.-, 1.1.1.1, 1.1.1.284
   0.00633759 prot_Q6C6P0 + H+ + isobutyraldehyde + NADH → isobutanol + NAD  (cytoplasm)
   Genes: YALI0E07766g
   Evidence: PMID 12702265
   Note: Reaction included due to orthology with S. cerevisiae gene, added by getModelFromHomology

74. aldehyde dehydrogenase (isobutyl alcohol, NAD) (y000182_EXP_5), EC 1.1.1.-, 1.1.1.1, 1.1.1.284
   0.00629725 prot_F2Z678 + H+ + isobutyraldehyde + NADH → isobutanol + NAD  (cytoplasm)
   Genes: YALI0E17787g
   Evidence: PMID 12702265
   Note: Reaction included due to orthology with S. cerevisiae gene, added by getModelFromHomology

75. aldehyde dehydrogenase (isobutyl alcohol, NAD) (y000182_EXP_6), EC 1.1.1.-, 1.1.1.1, 1.1.1.284
   0.32533 prot_Q6C297 + H+ + isobutyraldehyde + NADH → isobutanol + NAD  (cytoplasm)
   Genes: YALI0F09603g
   Evidence: PMID 12702265
   Note: Reaction included due to orthology with S. cerevisiae gene, added by getModelFromHomology

76. aldehyde dehydrogenase (tryptophol, NAD) (y000186_EXP_1), EC 1.1.1.-, 1.1.1.1, 1.1.1.284
   0.00624241 prot_Q6CGX5 + H+ + indol-3-ylacetaldehyde + NADH → NAD + tryptophol  (cytoplasm)
   Genes: YALI0A15147g
   Evidence: PMID 12702265
   Note: Reaction included due to orthology with S. cerevisiae gene, added by getModelFromHomology

77. aldehyde dehydrogenase (tryptophol, NAD) (y000186_EXP_2), EC 1.1.1.-, 1.1.1.1, 1.1.1.284
   0.00625338 prot_Q6CGT5 + H+ + indol-3-ylacetaldehyde + NADH → NAD + tryptophol  (cytoplasm)
   Genes: YALI0A16379g
   Evidence: PMID 12702265
   Note: Reaction included due to orthology with S. cerevisiae gene, added by getModelFromHomology

78. aldehyde dehydrogenase (tryptophol, NAD) (y000186_EXP_3), EC 1.1.1.-, 1.1.1.1, 1.1.1.284
   0.00626569 prot_Q6C7T0 + H+ + indol-3-ylacetaldehyde + NADH → NAD + tryptophol  (cytoplasm)
   Genes: YALI0D25630g
   Evidence: PMID 12702265
   Note: Reaction included due to orthology with S. cerevisiae gene, added by getModelFromHomology

79. aldehyde dehydrogenase (tryptophol, NAD) (y000186_EXP_4), EC 1.1.1.-, 1.1.1.1, 1.1.1.284
   0.00633759 prot_Q6C6P0 + H+ + indol-3-ylacetaldehyde + NADH → NAD + tryptophol  (cytoplasm)
   Genes: YALI0E07766g
   Evidence: PMID 12702265
   Note: Reaction included due to orthology with S. cerevisiae gene, added by getModelFromHomology

80. aldehyde dehydrogenase (tryptophol, NAD) (y000186_EXP_5), EC 1.1.1.-, 1.1.1.1, 1.1.1.284
   0.00629725 prot_F2Z678 + H+ + indol-3-ylacetaldehyde + NADH → NAD + tryptophol  (cytoplasm)
   Genes: YALI0E17787g
   Evidence: PMID 12702265
   Note: Reaction included due to orthology with S. cerevisiae gene, added by getModelFromHomology

81. aldehyde dehydrogenase (tryptophol, NAD) (y000186_EXP_6), EC 1.1.1.-, 1.1.1.1, 1.1.1.284
   0.32533 prot_Q6C297 + H+ + indol-3-ylacetaldehyde + NADH → NAD + tryptophol  (cytoplasm)
   Genes: YALI0F09603g
   Evidence: PMID 12702265
   Note: Reaction included due to orthology with S. cerevisiae gene, added by getModelFromHomology

82. catalase (y000255_EXP_1), EC 1.11.1.6
   1.97438e-05 prot_Q6C3J7 + 2 hydrogen peroxide → 2 H2O + oxygen  (cytoplasm)
   Genes: YALI0E34265g
   Evidence: PMID 3536508

83. catalase (y000255_EXP_2), EC 1.11.1.6
   1.95729e-05 prot_Q6C3H7 + 2 hydrogen peroxide → 2 H2O + oxygen  (cytoplasm)
   Genes: YALI0E34749g
   Evidence: PMID 3536508

84. catalase (y000255_EXP_3), EC 1.11.1.6
   1.82422e-05 prot_Q6BZT7 + 2 hydrogen peroxide → 2 H2O + oxygen  (cytoplasm)
   Genes: YALI0F30987g
   Evidence: PMID 3536508

85. catalase (y000256_EXP_1), EC 1.11.1.6
   1.97438e-05 prot_Q6C3J7 [cytoplasm] + 2 hydrogen peroxide [peroxisome] → 2 H2O [peroxisome] + oxygen [peroxisome]
   Genes: YALI0E34265g
   Evidence: PMID 9931255

86. catalase (y000256_EXP_2), EC 1.11.1.6
   1.95729e-05 prot_Q6C3H7 [cytoplasm] + 2 hydrogen peroxide [peroxisome] → 2 H2O [peroxisome] + oxygen [peroxisome]
   Genes: YALI0E34749g
   Evidence: PMID 9931255

87. catalase (y000256_EXP_3), EC 1.11.1.6
   1.82422e-05 prot_Q6BZT7 [cytoplasm] + 2 hydrogen peroxide [peroxisome] → 2 H2O [peroxisome] + oxygen [peroxisome]
   Genes: YALI0F30987g
   Evidence: PMID 9931255

88. cysteine synthase (y000312), EC 2.5.1.47, 2.5.1.49
   0.0550659 prot_Q6C7U9 + hydrogen sulfide + O-acetyl-L-serine → acetate + H+ + L-cysteine  (cytoplasm)
   Genes: YALI0D25168g
   Evidence: PMID 21623372, 7765825
   Note: Reaction included due to orthology and bidirectional BLAST with S. cerevisiae gene, added by getModelFromHomology

89. acetyl-CoA synthetase (y000112), EC 6.2.1.1
   0.00213856 prot_Q6C2Q5 + acetate + ATP + CoA → acetyl-CoA + AMP + diphosphate  (cytoplasm)
   Genes: YALI0F05962g
   Evidence: PMID 8910545
   Note: Reaction included due to bidirectional BLAST with S. cerevisiae gene, added by getModelFromHomology

90. acetyl-CoA C-acetyltransferase (y000103_EXP_1), EC 2.3.1.9
   0.907568 prot_Q6CFB6 + 2 acetyl-CoA → acetoacetyl-CoA + CoA  (cytoplasm)
   Genes: YALI0B08536g

91. acetyl-CoA C-acetyltransferase (y000103_EXP_2), EC 2.3.1.9
   4.09805 prot_Q6L8K7 + 2 acetyl-CoA → acetoacetyl-CoA + CoA  (cytoplasm)
   Genes: YALI0E11099g

92. malate synthase (y000716_EXP_1), EC 2.3.3.9
   0.103489 prot_Q6C8J4 + acetyl-CoA + glyoxylate + H2O → (S)-malate + CoA + H+  (cytoplasm)
   Genes: YALI0D19140g

93. fumarase, cytoplasmic (reversible) (y000452_REV), EC 4.2.1.2
   0.0319595 prot_Q6CCT2 + (S)-malate → fumarate + H2O  (cytoplasm)
   Genes: YALI0C06776g
   Evidence: PMID 11585823, 20231875
   Note: Reaction included due to orthology and bidirectional BLAST with S. cerevisiae gene, added by getModelFromHomology

94. fumarase, cytoplasmic (y000452), EC 4.2.1.2
   0.0127838 prot_Q6CCT2 + fumarate + H2O → (S)-malate  (cytoplasm)
   Genes: YALI0C06776g
   Evidence: PMID 11585823, 20231875
   Note: Reaction included due to orthology and bidirectional BLAST with S. cerevisiae gene, added by getModelFromHomology

95. malate dehydrogenase, cytoplasmic (y000714), EC 1.1.1.37
   0.00843607 prot_Q6C5X9 + (S)-malate + NAD → H+ + NADH + oxaloacetate  (cytoplasm)
   Genes: YALI0E14190g
   Evidence: PMID 11914276
   Note: Reaction included due to bidirectional BLAST with S. cerevisiae gene, added by getModelFromHomology

96. aspartate transaminase (reversible) (y000216_REV_EXP_1), EC 2.6.1.1
   0.0197297 prot_Q6CFZ7 + L-glutamate + oxaloacetate → 2-oxoglutarate + L-aspartate  (cytoplasm)
   Genes: YALI0B02178g
   Evidence: PMID 1859361
   Note: Reaction included due to bidirectional BLAST with S. cerevisiae gene, added by getModelFromHomology

97. aspartate transaminase (y000216_EXP_1), EC 2.6.1.1
   0.0249413 prot_Q6CFZ7 + 2-oxoglutarate + L-aspartate → L-glutamate + oxaloacetate  (cytoplasm)
   Genes: YALI0B02178g
   Evidence: PMID 1859361
   Note: Reaction included due to bidirectional BLAST with S. cerevisiae gene, added by getModelFromHomology

98. aspartate transaminase (reversible) (y000216_REV_EXP_2), EC 2.6.1.1
   0.0195763 prot_Q6BZZ9 + L-glutamate + oxaloacetate → 2-oxoglutarate + L-aspartate  (cytoplasm)
   Genes: YALI0F29337g
   Evidence: PMID 1859361
   Note: Reaction included due to bidirectional BLAST with S. cerevisiae gene, added by getModelFromHomology

99. aspartate transaminase (y000216_EXP_2), EC 2.6.1.1
   0.0247474 prot_Q6BZZ9 + 2-oxoglutarate + L-aspartate → L-glutamate + oxaloacetate  (cytoplasm)
   Genes: YALI0F29337g
   Evidence: PMID 1859361
   Note: Reaction included due to bidirectional BLAST with S. cerevisiae gene, added by getModelFromHomology

100. phosphoserine transaminase (y000918), EC 2.6.1.52
   0.967983 prot_Q6C2N1 + 3-phospho-hydroxypyruvate + L-glutamate → 2-oxoglutarate + 3-phospho-serine  (cytoplasm)
   Genes: YALI0F06468g
   Evidence: PMID 8017107
   Note: Reaction included due to orthology and bidirectional BLAST with S. cerevisiae gene, added by getModelFromHomology

101. L-erythro-4-hydroxyglutamate:2-oxoglutarate aminotransferase (y000681_EXP_1), EC 2.6.1.1
   0.0410524 prot_Q6CFZ7 + 2-oxoglutarate + erythro-4-hydroxy-L-glutamic acid → 4-hydroxy-2-oxoglutarate + L-glutamate  (cytoplasm)
   Genes: YALI0B02178g
   Note: Reaction included due to bidirectional BLAST with S. cerevisiae gene, added by getModelFromHomology

102. L-erythro-4-hydroxyglutamate:2-oxoglutarate aminotransferase (y000681_EXP_2), EC 2.6.1.1
   0.0407333 prot_Q6BZZ9 + 2-oxoglutarate + erythro-4-hydroxy-L-glutamic acid → 4-hydroxy-2-oxoglutarate + L-glutamate  (cytoplasm)
   Genes: YALI0F29337g
   Note: Reaction included due to bidirectional BLAST with S. cerevisiae gene, added by getModelFromHomology